One subsystem of AGORA2 Streptococcus agalactiae CCUG 39096 A, a genome-scale metabolic model of Streptococcus agalactiae CCUG 39096 A, version 2.01: 464 reactions and 132 genes (part 3 of 3).

reaction | equation | compartment | EC | gene rule | PMID
Sodium Proton Antiporter (H:Na Is 1:1) | H+ [extracellular space] + Sodium [cytosol] ⇌ H+ [cytosol] + Sodium [extracellular space] | several | - | (SAG0067_RS111635 or SAG0067_RS116470) or (unknown gene and (SAG0067_RS111635 or SAG0067_RS116470)) | -
Transport of Ammonium ion | Ammonium [extracellular space] ⇌ Ammonium [cytosol] | several | 3.2.1.18 | - | -
Glucuronate transport in via proton symport Nisoldipine (M5) Glucuronide | H+ [extracellular space] + Nisoldipine (M5) Glucuronide [extracellular space] → H+ [cytosol] + Nisoldipine (M5) Glucuronide [cytosol] | several | - | - | -
beta-glucuronidase reaction product export Nisoldipine (M5) | Nisoldipine (M5) [cytosol] → Nisoldipine (M5) [extracellular space] | several | - | - | -
Glucuronate transport in via proton symport Norverapamil Glucuronide | H+ [extracellular space] + Norverapamil Glucuronide [extracellular space] → H+ [cytosol] + Norverapamil Glucuronide [cytosol] | several | - | - | -
beta-glucuronidase reaction product export Norverapamil | Norverapamil [cytosol] → Norverapamil [extracellular space] | several | - | - | -
Glucuronate transport in via proton symport N-Hydroxylated Phenacetin Glucuronide | N-Hydroxylated Phenacetin Glucuronide [extracellular space] + H+ [extracellular space] → N-Hydroxylated Phenacetin Glucuronide [cytosol] + H+ [cytosol] | several | - | - | -
beta-glucuronidase reaction product export N-Hydroxylated Phenacetin | N-Hydroxylated Phenacetin [cytosol] → N-Hydroxylated Phenacetin [extracellular space] | several | - | - | -
O2 transport in via diffusion | O2 [extracellular space] → O2 [cytosol] | several | - | - | -
Glucuronate transport in via proton symport O-Desmethylepigalantamine Glucuronide | H+ [extracellular space] + O-Desmethylepigalantamine Glucuronide [extracellular space] → H+ [cytosol] + O-Desmethylepigalantamine Glucuronide [cytosol] | several | - | - | -
beta-glucuronidase reaction product export O-Desmethylepigalantamine | O-Desmethylepigalantamine [cytosol] → O-Desmethylepigalantamine [extracellular space] | several | - | - | -
Glucuronate transport in via proton symport O-Desmethylgalantamine Glucuronide | H+ [extracellular space] + O-Desmethylgalantamine Glucuronide [extracellular space] → H+ [cytosol] + O-Desmethylgalantamine Glucuronide [cytosol] | several | - | - | -
beta-glucuronidase reaction product export O-Desmethylgalantamine | O-Desmethylgalantamine [cytosol] → O-Desmethylgalantamine [extracellular space] | several | - | - | -
Glucuronate transport in via proton symport Etravarine Monohydroxylated Glucuronide (M7) | H+ [extracellular space] + Etravarine Monohydroxylated Glucuronide (M7) [extracellular space] → H+ [cytosol] + Etravarine Monohydroxylated Glucuronide (M7) [cytosol] | several | - | - | -
beta-glucuronidase reaction product export Etravarine Monohydroxylated (M1  M2  M3) | Etravarine Monohydroxylated (M1, M2, M3) [cytosol] → Etravarine Monohydroxylated (M1, M2, M3) [extracellular space] | several | - | - | -
Glucuronate transport in via proton symport Phenobarbital O-Glucuronide | H+ [extracellular space] + Phenobarbital O-Glucuronide [extracellular space] → H+ [cytosol] + Phenobarbital O-Glucuronide [cytosol] | several | - | - | -
beta-glucuronidase reaction product export P-Hydroxyphenobarbital | P-Hydroxyphenobarbital [cytosol] → P-Hydroxyphenobarbital [extracellular space] | several | - | - | -
L-phenylalanine reversible transport via proton symport | H+ [extracellular space] + L-phenylalanine [extracellular space] ⇌ H+ [cytosol] + L-phenylalanine [cytosol] | several | - | - | -
Glucuronate transport in via proton symport 3-(3-Hydroxyphenyl)Propionate Glucuronide | H+ [extracellular space] + 3-(3-Hydroxyphenyl)Propionate Glucuronide [extracellular space] → H+ [cytosol] + 3-(3-Hydroxyphenyl)Propionate Glucuronide [cytosol] | several | - | - | -
beta-glucuronidase reaction product export 3-(3-hydroxyphenyl)propionate | p-hydroxyphenylpropionic acid [cytosol] → p-hydroxyphenylpropionic acid [extracellular space] | several | - | - | -
Glucuronate transport in via proton symport Phenacetin Glucuronide | H+ [extracellular space] + Phenacetin Glucuronide [extracellular space] → H+ [cytosol] + Phenacetin Glucuronide [cytosol] | several | - | - | -
phosphate transport via ABC system | ATP [cytosol] + H2O [cytosol] + phosphate [extracellular space] → ADP [cytosol] + H+ [cytosol] + 2 phosphate [cytosol] | several | 3.6.3.27 | (SAG0067_RS111305 or SAG0067_RS114190) and (SAG0067_RS114195 or SAG0067_RS111300) and (SAG0067_RS114175 or SAG0067_RS114180 or SAG0067_RS111315) and (SAG0067_RS111310 or SAG0067_RS114185) | -
Pantothenate transport via ECF transporter | ATP [cytosol] + H2O [cytosol] + (R)-Pantothenate [extracellular space] → ADP [cytosol] + H+ [cytosol] + phosphate [cytosol] + (R)-Pantothenate [cytosol] | several | - | - | -
Glucuronate transport in via proton symport Probenecid Acyl Beta-D-Glucuronide | H+ [extracellular space] + Probenecid Acyl Beta-D-Glucuronide [extracellular space] → H+ [cytosol] + Probenecid Acyl Beta-D-Glucuronide [cytosol] | several | - | - | -
beta-glucuronidase reaction product export Probenecid | Probenecid [cytosol] → Probenecid [extracellular space] | several | - | - | -
Glucuronate transport in via proton symport Prontosil Glucuronide | H+ [extracellular space] + Prontosil Glucuronide [extracellular space] → H+ [cytosol] + Prontosil Glucuronide [cytosol] | several | - | - | -
beta-glucuronidase reaction product export Prontosil | Prontosil [cytosol] → Prontosil [extracellular space] | several | - | - | -
Glucuronate transport in via proton symport Propranolol Glucuronide | H+ [extracellular space] + Propranolol Glucuronide [extracellular space] → H+ [cytosol] + Propranolol Glucuronide [cytosol] | several | - | - | -
beta-glucuronidase reaction product export Propranolol | Propranolol [cytosol] → Propranolol [extracellular space] | several | - | - | -
L-proline transport via ABC system | ATP [cytosol] + H2O [cytosol] + L-proline [extracellular space] → ADP [cytosol] + H+ [cytosol] + phosphate [cytosol] + L-proline [cytosol] | several | - | SAG0067_RS120445 or SAG0067_RS0110830 | -
Glucuronate transport in via proton symport Paroxetine Mii Glucuronide | H+ [extracellular space] + Paroxetine Mii Glucuronide [extracellular space] → H+ [cytosol] + Paroxetine Mii Glucuronide [cytosol] | several | - | - | -
beta-glucuronidase reaction product export Paroxetine Mii | Paroxetine Mii [cytosol] → Paroxetine Mii [extracellular space] | several | - | - | -
Glucuronate transport in via proton symport Paroxetine Mi Glucuronide | H+ [extracellular space] + Paroxetine Mi Glucuronide [extracellular space] → H+ [cytosol] + Paroxetine Mi Glucuronide [cytosol] | several | - | - | -
beta-glucuronidase reaction product export Paroxetine Mi | Paroxetine Mi [cytosol] → Paroxetine Mi [extracellular space] | several | - | - | -
Putrescine-ABC transport | ATP [cytosol] + H2O [cytosol] + Putrescine [extracellular space] → ADP [cytosol] + H+ [cytosol] + phosphate [cytosol] + Putrescine [cytosol] | several | 3.6.3.31 | SAG0067_RS116750 and SAG0067_RS116740 and unknown genes and SAG0067_RS116745 and SAG0067_RS116755 and unknown gene | -
Glucuronate transport in via proton symport pitavastatin-glucuronide | H+ [extracellular space] + pitavastatin-glucuronide [extracellular space] → H+ [cytosol] + pitavastatin-glucuronide [cytosol] | several | - | - | -
beta-glucuronidase reaction product export pitavastatin | pitavastatin [cytosol] → pitavastatin [extracellular space] | several | - | - | -
Glucuronate transport in via proton symport pravastatin glucuronide | H+ [extracellular space] + pravastatin glucuronide [extracellular space] → H+ [cytosol] + pravastatin glucuronide [cytosol] | several | - | - | -
beta-glucuronidase reaction product export pravastatin | pravastatin [cytosol] → pravastatin [extracellular space] | several | - | - | -
Ubiquinone-8 uptake via ABC transporter | ATP [cytosol] + H2O [cytosol] + Ubiquinone-8 [extracellular space] → ADP [cytosol] + H+ [cytosol] + phosphate [cytosol] + Ubiquinone-8 [cytosol] | several | - | - | -
Glucuronate transport in via proton symport Lactam N-Glucuronide Of R406 | H+ [extracellular space] + Lactam N-Glucuronide Of R406 [extracellular space] → H+ [cytosol] + Lactam N-Glucuronide Of R406 [cytosol] | several | - | - | -
beta-glucuronidase reaction product export R406 | R406 [cytosol] → R406 [extracellular space] | several | - | - | -
Glucuronate transport in via proton symport Glucuronide R529 | H+ [extracellular space] + Glucuronide R529 [extracellular space] → H+ [cytosol] + Glucuronide R529 [cytosol] | several | - | - | -
beta-glucuronidase reaction product export R529 | R529 [cytosol] → R529 [extracellular space] | several | - | - | -
beta-glucuronidase reaction product export regorafenib | Regorafenib [cytosol] → Regorafenib [extracellular space] | several | - | - | -
Glucuronate transport in via proton symport Repaglinide Acyl-Beta-D-Glucuronide | H+ [extracellular space] + Repaglinide Acyl-Beta-D-Glucuronide [extracellular space] → H+ [cytosol] + Repaglinide Acyl-Beta-D-Glucuronide [cytosol] | several | - | - | -
beta-glucuronidase reaction product export Repaglinide | Repaglinide [cytosol] → Repaglinide [extracellular space] | several | - | - | -
riboflavin transport in via proton symport reversible | H+ [extracellular space] + Riboflavin [extracellular space] ⇌ H+ [cytosol] + Riboflavin [cytosol] | several | - | SAG0067_RS113465 | -
Glucuronate transport in via proton symport SKF 104557 Carbamyl Glucuronide | H+ [extracellular space] + SKF 104557 Carbamyl Glucuronide [extracellular space] → H+ [cytosol] + SKF 104557 Carbamyl Glucuronide [cytosol] | several | - | - | -
beta-glucuronidase reaction product export SKF 104557  (N-Despropyl Ropinirole) | SKF 104557 (N-Despropyl Ropinirole) [cytosol] → SKF 104557 (N-Despropyl Ropinirole) [extracellular space] | several | - | - | -
Glucuronate transport in via proton symport SKF 96990 Glucuronide | H+ [extracellular space] + SKF 96990 Glucuronide [extracellular space] → H+ [cytosol] + SKF 96990 Glucuronide [cytosol] | several | - | - | -
beta-glucuronidase reaction product export SKF 96990 | SKF 96990 [cytosol] → SKF 96990 [extracellular space] | several | - | - | -
Glucuronate transport in via proton symport SKF 89124 Glucuronide | H+ [extracellular space] + SKF 89124 Glucuronide [extracellular space] → H+ [cytosol] + SKF 89124 Glucuronide [cytosol] | several | - | - | -
beta-glucuronidase reaction product export Hydroxy Ropinirole | Hydroxy Ropinirole [cytosol] → Hydroxy Ropinirole [extracellular space] | several | - | - | -
Glucuronate transport in via proton symport rosuvastatin-glucuronide | H+ [extracellular space] + rosuvastatin-glucuronide [extracellular space] → H+ [cytosol] + rosuvastatin-glucuronide [cytosol] | several | - | - | -
beta-glucuronidase reaction product export rosuvastatin | rosuvastatin [cytosol] → rosuvastatin [extracellular space] | several | - | - | -
Glucuronate transport in via proton symport R-6-Hydroxywarfarin Glucuronate | R-6-Hydroxywarfarin Glucuronate [extracellular space] + H+ [extracellular space] → R-6-Hydroxywarfarin Glucuronate [cytosol] + H+ [cytosol] | several | - | - | -
beta-glucuronidase reaction product export R-6-Hydroxywarfarin | R-6-Hydroxywarfarin [cytosol] → R-6-Hydroxywarfarin [extracellular space] | several | - | - | -
Glucuronate transport in via proton symport R-7-Hydroxy Warfarin Glucuronate | R-7-Hydroxy Warfarin Glucuronate [extracellular space] + H+ [extracellular space] → R-7-Hydroxy Warfarin Glucuronate [cytosol] + H+ [cytosol] | several | - | - | -
beta-glucuronidase reaction product export R-7-Hydroxywarfarin | R-7-Hydroxywarfarin [cytosol] → R-7-Hydroxywarfarin [extracellular space] | several | - | - | -
Glucuronate transport in via proton symport R-8-Hydroxywarfarin Glucuronate | R-8-Hydroxywarfarin Glucuronate [extracellular space] + H+ [extracellular space] → R-8-Hydroxywarfarin Glucuronate [cytosol] + H+ [cytosol] | several | - | - | -
beta-glucuronidase reaction product export R-8-Hydroxywarfarin | R-8-Hydroxywarfarin [cytosol] → R-8-Hydroxywarfarin [extracellular space] | several | - | - | -
salicin transport via PEP:Pyr PTS | Phosphoenolpyruvate [cytosol] + Salicin [extracellular space] → Pyruvate [cytosol] + Salicin 6-phosphate [cytosol] | several | - | (SAG0067_RS115780 or SAG0067_RS119870) and (SAG0067_RS119870 or SAG0067_RS115780) and SAG0067_RS115925 and (SAG0067_RS115780 or SAG0067_RS119870) and unknown gene | -
D sorbitol transport via PEPPyr PTS | Phosphoenolpyruvate [cytosol] + D-glucitol [extracellular space] → Pyruvate [cytosol] + D-Sorbitol 6-phosphate [cytosol] | several | - | unknown genes and SAG0067_RS115925 | -
beta-glucuronidase reaction product export Sb-611855 (Intermediate Of M3) | Sb-611855 (Intermediate Of M3) [cytosol] → Sb-611855 (Intermediate Of M3) [extracellular space] | several | - | - | -
beta-glucuronidase reaction product export Sb_Y (Intermediate Of M4) | Sb_Y (Intermediate Of M4) [cytosol] → Sb_Y (Intermediate Of M4) [extracellular space] | several | - | - | -
Glucuronate transport in via proton symport SCH 488128 | H+ [extracellular space] + SCH 488128 [extracellular space] → H+ [cytosol] + SCH 488128 [cytosol] | several | - | - | -
Glucuronate transport in via proton symport SCH 57871 Glucuronide | H+ [extracellular space] + SCH 57871 Glucuronide [extracellular space] → H+ [cytosol] + SCH 57871 Glucuronide [cytosol] | several | - | - | -
beta-glucuronidase reaction product export SCH 57871 | SCH 57871 [cytosol] → SCH 57871 [extracellular space] | several | - | - | -
L-serine reversible transport via proton symport | H+ [extracellular space] + L-serine [extracellular space] ⇌ H+ [cytosol] + L-serine [cytosol] | several | - | - | -
Glucuronate transport in via proton symport Nw 1689 Acyl Glucuronide | H+ [extracellular space] + Nw 1689 Acyl Glucuronide [extracellular space] → H+ [cytosol] + Nw 1689 Acyl Glucuronide [cytosol] | several | - | - | -
beta-glucuronidase reaction product export Nw 1689 (N-Dealkylated Safinamide) | Nw 1689 (N-Dealkylated Safinamide) [cytosol] → Nw 1689 (N-Dealkylated Safinamide) [extracellular space] | several | - | - | -
Glucuronate transport in via proton symport Sulfathiazole Glucuronide | H+ [extracellular space] + Sulfathiazole Glucuronide [extracellular space] → H+ [cytosol] + Sulfathiazole Glucuronide [cytosol] | several | - | - | -
beta-glucuronidase reaction product export Sulfathiazole | Sulfathiazole [cytosol] → Sulfathiazole [extracellular space] | several | - | - | -
Glucuronate transport in via proton symport simvastatin-acyl-glucuronide | H+ [extracellular space] + simvastatin-acyl-glucuronide [extracellular space] → H+ [cytosol] + simvastatin-acyl-glucuronide [cytosol] | several | - | - | -
Glucuronate transport in via proton symport 2-Sulfamoylacetylphenol Glucuronide | H+ [extracellular space] + 2-Sulfamoylacetylphenol Glucuronide [extracellular space] → H+ [cytosol] + 2-Sulfamoylacetylphenol Glucuronide [cytosol] | several | - | - | -
beta-glucuronidase reaction product export 2-Sulfamoylacetylphenol | 2-Sulfamoylacetylphenol [cytosol] → 2-Sulfamoylacetylphenol [extracellular space] | several | - | - | -
beta-glucuronidase reaction product export simvastatin dihydroxy acid form | simvastatin dihydroxy acid form [cytosol] → simvastatin dihydroxy acid form [extracellular space] | several | - | - | -
Glucuronate transport in via proton symport SN38 glucuronide | H+ [extracellular space] + SN38 glucuronide [extracellular space] → H+ [cytosol] + SN38 glucuronide [cytosol] | several | - | - | -
beta-glucuronidase reaction product export SN-38 (active metabolite of irinotecan) | SN-38 [cytosol] → SN-38 [extracellular space] | several | - | - | -
sulfate transport in via proton symport | H+ [extracellular space] + sulfate [extracellular space] ⇌ H+ [cytosol] + sulfate [cytosol] | several | - | - | -
spermidine transport via ABC system | ATP [cytosol] + H2O [cytosol] + Spermidine [extracellular space] → ADP [cytosol] + H+ [cytosol] + phosphate [cytosol] + Spermidine [cytosol] | several | 3.6.3.31 | unknown gene and SAG0067_RS116750 and unknown genes and SAG0067_RS116740 and SAG0067_RS116745 and SAG0067_RS116755 | -
Glucuronate transport in via proton symport Sulfinpyrazone Glucuronide | H+ [extracellular space] + Sulfinpyrazone Glucuronide [extracellular space] → H+ [cytosol] + Sulfinpyrazone Glucuronide [cytosol] | several | - | - | -
Glucuronate transport in via proton symport Sulfinpyrazone Sulfone Glucuronide | H+ [extracellular space] + Sulfinpyrazone Sulfone Glucuronide [extracellular space] → H+ [cytosol] + Sulfinpyrazone Sulfone Glucuronide [cytosol] | several | - | - | -
beta-glucuronidase reaction product export Sulfinpyrazone Sulfone | Sulfinpyrazone Sulfone [cytosol] → Sulfinpyrazone Sulfone [extracellular space] | several | - | - | -
beta-glucuronidase reaction product export Sulfinpyrazone | Sulfinpyrazone [cytosol] → Sulfinpyrazone [extracellular space] | several | - | - | -
Glucuronate transport in via proton symport Sitagliptin M3 (Ether Glucuronide Conjugate Of A Hydroxylated Derivative) | H+ [extracellular space] + Sitagliptin M3 (Ether Glucuronide Conjugate Of A Hydroxylated Derivative) [extracellular space] → H+ [cytosol] + Sitagliptin M3 (Ether Glucuronide Conjugate Of A Hydroxylated Derivative) [cytosol] | several | - | - | -
Glucuronate transport in via proton symport Sitagliptin M4 (N-Carbomyl Glucuronide Conjugate) | H+ [extracellular space] + Sitagliptin M4 (N-Carbomyl Glucuronide Conjugate) [extracellular space] → H+ [cytosol] + Sitagliptin M4 (N-Carbomyl Glucuronide Conjugate) [cytosol] | several | - | - | -
beta-glucuronidase reaction product export Sitagliptin | Sitagliptin [cytosol] → Sitagliptin [extracellular space] | several | - | - | -
Succinate transport via diffusion | Succinate [cytosol] ⇌ Succinate [extracellular space] | several | - | - | -
sucrose transport via PEP:Pyr PTS | Phosphoenolpyruvate [cytosol] + Sucrose [extracellular space] → Pyruvate [cytosol] + Sucrose 6-phosphate [cytosol] | several | 2.7.1.69 | SAG0067_RS112395 and SAG0067_RS115925 and SAG0067_RS112395 and unknown gene | -
Glucuronate transport in via proton symport S-4-Hydroxywarfarin Glucuronate | S-4-Hydroxywarfarin Glucuronate [extracellular space] + H+ [extracellular space] → S-4-Hydroxywarfarin Glucuronate [cytosol] + H+ [cytosol] | several | - | - | -
beta-glucuronidase reaction product export S-4-Hydroxywarfarin | S-4-Hydroxywarfarin [cytosol] → S-4-Hydroxywarfarin [extracellular space] | several | - | - | -
Glucuronate transport in via proton symport S-6-Hydroxywarfarin Glucuronate | S-6-Hydroxywarfarin Glucuronate [extracellular space] + H+ [extracellular space] → S-6-Hydroxywarfarin Glucuronate [cytosol] + H+ [cytosol] | several | - | - | -
beta-glucuronidase reaction product export S-6-Hydroxywarfarin | S-6-Hydroxywarfarin [cytosol] → S-6-Hydroxywarfarin [extracellular space] | several | - | - | -
Glucuronate transport in via proton symport N-(2-Methyl-3-Chlorophenyl)-Anthranilic Acid | H+ [extracellular space] + N-(2-Methyl-3-Chlorophenyl)-Anthranilic Acid [extracellular space] → H+ [cytosol] + N-(2-Methyl-3-Chlorophenyl)-Anthranilic Acid [cytosol] | several | - | - | -
Glucuronate transport in via proton symport Troglitazone Glucuronide | H+ [extracellular space] + Troglitazone Glucuronide [extracellular space] → H+ [cytosol] + Troglitazone Glucuronide [cytosol] | several | - | - | -
beta-glucuronidase reaction product export Troglitazone | Troglitazone [cytosol] → Troglitazone [extracellular space] | several | - | - | -
thiamine transport via ABC system | ATP [cytosol] + H2O [cytosol] + Thiamin [extracellular space] → ADP [cytosol] + H+ [cytosol] + phosphate [cytosol] + Thiamin [cytosol] | several | - | 1154816.3.1112.peg | -
L-threonine reversible transport via proton symport | H+ [extracellular space] + L-threonine [extracellular space] ⇌ H+ [cytosol] + L-threonine [cytosol] | several | - | - | -
beta-glucuronidase reaction product export thiomethyl-sulphoxide-conjugate-acetaminophen | thiomethyl-sulphoxide-conjugate-acetaminophen [cytosol] → thiomethyl-sulphoxide-conjugate-acetaminophen [extracellular space] | several | - | - | -
beta-glucuronidase reaction product export Tolfenamic Acid 1A | Tolfenamic Acid 1A [cytosol] → Tolfenamic Acid 1A [extracellular space] | several | - | - | -
beta-glucuronidase reaction product export Tolfenamic Acid 1B | Tolfenamic Acid 1B [cytosol] → Tolfenamic Acid 1B [extracellular space] | several | - | - | -
beta-glucuronidase reaction product export Tolfenamic Acid 1X | Tolfenamic Acid 1X [cytosol] → Tolfenamic Acid 1X [extracellular space] | several | - | - | -
beta-glucuronidase reaction product export Tolfenamic Acid 2A | Tolfenamic Acid 2A [cytosol] → Tolfenamic Acid 2A [extracellular space] | several | - | - | -
beta-glucuronidase reaction product export Tolfenamic Acid 2 | Tolfenamic Acid 2 [cytosol] → Tolfenamic Acid 2 [extracellular space] | several | - | - | -
beta-glucuronidase reaction product export Tolfenamic Acid 3 | Tolfenamic Acid 3 [cytosol] → Tolfenamic Acid 3 [extracellular space] | several | - | - | -
beta-glucuronidase reaction product export Tolfenamic Acid 4 | Tolfenamic Acid 4 [cytosol] → Tolfenamic Acid 4 [extracellular space] | several | - | - | -
Glucuronate transport in via proton symport N-(2-Hydroxymethyl-3-Chlorophenyl)-Anthranilic Acid | H+ [extracellular space] + N-(2-Hydroxymethyl-3-Chlorophenyl)-Anthranilic Acid [extracellular space] → H+ [cytosol] + N-(2-Hydroxymethyl-3-Chlorophenyl)-Anthranilic Acid [cytosol] | several | - | - | -
Glucuronate transport in via proton symport N-(2-Hydroxymethyl-3-Chloro-4-Hydroxyphenyl)-Anthranilic Acid | H+ [extracellular space] + N-(2-Hydroxymethyl-3-Chloro-4-Hydroxyphenyl)-Anthranilic Acid [extracellular space] → H+ [cytosol] + N-(2-Hydroxymethyl-3-Chloro-4-Hydroxyphenyl)-Anthranilic Acid [cytosol] | several | - | - | -
Glucuronate transport in via proton symport N-(2-Formyl-3-Chlorophenyl) Anthranilic Acid | H+ [extracellular space] + N-(2-Formyl-3-Chlorophenyl) Anthranilic Acid [extracellular space] → H+ [cytosol] + N-(2-Formyl-3-Chlorophenyl) Anthranilic Acid [cytosol] | several | - | - | -
Glucuronate transport in via proton symport Tolfenamic Acid M4A | H+ [extracellular space] + Tolfenamic Acid M4A [extracellular space] → H+ [cytosol] + Tolfenamic Acid M4A [cytosol] | several | - | - | -
Glucuronate transport in via proton symport N-(2-Methyl-3- Chloro-4-Hydroxyphenyl)-Anthranilic Acid | H+ [extracellular space] + N-(2-Methyl-3- Chloro-4-Hydroxyphenyl)-Anthranilic Acid [extracellular space] → H+ [cytosol] + N-(2-Methyl-3- Chloro-4-Hydroxyphenyl)-Anthranilic Acid [cytosol] | several | - | - | -
Glucuronate transport in via proton symport Tolfenamic Acid M5A | H+ [extracellular space] + Tolfenamic Acid M5A [extracellular space] → H+ [cytosol] + Tolfenamic Acid M5A [cytosol] | several | - | - | -
Glucuronate transport in via proton symport Tolfenamic Acid M5B | H+ [extracellular space] + Tolfenamic Acid M5B [extracellular space] → H+ [cytosol] + Tolfenamic Acid M5B [cytosol] | several | - | - | -
Glucuronate transport in via proton symport N-(2-Carboxy-3-Chlorophenyl)-Anthranilic Acid | H+ [extracellular space] + N-(2-Carboxy-3-Chlorophenyl)-Anthranilic Acid [extracellular space] → H+ [cytosol] + N-(2-Carboxy-3-Chlorophenyl)-Anthranilic Acid [cytosol] | several | - | - | -
Glucuronate transport in via proton symport N-(2-Methyl-3-Chloro-4-Metoxyphenyl)-Anthranilic Acid | H+ [extracellular space] + N-(2-Methyl-3-Chloro-4-Metoxyphenyl)-Anthranilic Acid [extracellular space] → H+ [cytosol] + N-(2-Methyl-3-Chloro-4-Metoxyphenyl)-Anthranilic Acid [cytosol] | several | - | - | -
beta-glucuronidase reaction product export Tolfenamic Acid | Tolfenamic Acid [cytosol] → Tolfenamic Acid [extracellular space] | several | - | - | -
Glucuronate transport in via proton symport Telmisartan Glucuronide | H+ [extracellular space] + Telmisartan Glucuronide [extracellular space] → H+ [cytosol] + Telmisartan Glucuronide [cytosol] | several | - | - | -
beta-glucuronidase reaction product export Telmisartan | Telmisartan [cytosol] → Telmisartan [extracellular space] | several | - | - | -
beta-glucuronidase reaction product export thiomethyl-conjugate-acetaminophen | thiomethyl-conjugate-acetaminophen [cytosol] → thiomethyl-conjugate-acetaminophen [extracellular space] | several | - | - | -
Glucuronate transport in via proton symport Tolcapone N-Acetyl Amino Glucuronide | H+ [extracellular space] + Tolcapone N-Acetyl Amino Glucuronide [extracellular space] → H+ [cytosol] + Tolcapone N-Acetyl Amino Glucuronide [cytosol] | several | - | - | -
beta-glucuronidase reaction product export Tolcapone N-Acetyl Amino Metabolite | Tolcapone N-Acetyl Amino Metabolite [cytosol] → Tolcapone N-Acetyl Amino Metabolite [extracellular space] | several | - | - | -
Glucuronate transport in via proton symport Tolcapone Amine Glucuronide | H+ [extracellular space] + Tolcapone Amine Glucuronide [extracellular space] → H+ [cytosol] + Tolcapone Amine Glucuronide [cytosol] | several | - | - | -
beta-glucuronidase reaction product export Tolcapone Amine Derivative | Tolcapone Amine Derivative [cytosol] → Tolcapone Amine Derivative [extracellular space] | several | - | - | -
Glucuronate transport in via proton symport Tolcapone 3-Beta-D-Glucuronide | H+ [extracellular space] + Tolcapone 3-Beta-D-Glucuronide [extracellular space] → H+ [cytosol] + Tolcapone 3-Beta-D-Glucuronide [cytosol] | several | - | - | -
beta-glucuronidase reaction product export Tolcapone?è | Tolcapone [cytosol] → Tolcapone [extracellular space] | several | - | - | -
beta-glucuronidase reaction product export Tempol Hydroxylamine | Tempol Hydroxylamine [cytosol] → Tempol Hydroxylamine [extracellular space] | several | - | - | -
Glucuronate transport in via proton symport Tempol 1-O-Glucuronide And 4-O-Glucoside | H+ [extracellular space] + Tempol 1-O-Glucuronide And 4-O-Glucoside [extracellular space] → H+ [cytosol] + Tempol 1-O-Glucuronide And 4-O-Glucoside [cytosol] | several | - | - | -
Glucuronate transport in via proton symport Tempol 4-O-Glucuronide | H+ [extracellular space] + Tempol 4-O-Glucuronide [extracellular space] → H+ [cytosol] + Tempol 4-O-Glucuronide [cytosol] | several | - | - | -
beta-glucuronidase reaction product export Tempol 4-O-Glucoside | Tempol 4-O-Glucoside [cytosol] → Tempol 4-O-Glucoside [extracellular space] | several | - | - | -
trehalose transport via PEP:Pyr PTS | Phosphoenolpyruvate [cytosol] + Trehalose [extracellular space] → Pyruvate [cytosol] + alpha,alpha-Trehalose 6-phosphate [cytosol] | several | 2.7.1.69 | SAG0067_RS115925 and SAG0067_RS118710 and SAG0067_RS118710 and unknown gene | -
L-tryptophan reversible transport via proton symport | H+ [extracellular space] + L-tryptophan [extracellular space] ⇌ H+ [cytosol] + L-tryptophan [cytosol] | several | - | - | -
Glucuronate transport in via proton symport thiomethyl-sulphoxide-acetaminophen-glucuronide | H+ [extracellular space] + thiomethyl-sulphoxide-acetaminophen-glucuronide [extracellular space] → H+ [cytosol] + thiomethyl-sulphoxide-acetaminophen-glucuronide [cytosol] | several | - | - | -
L-tyrosine reversible transport via proton symport | H+ [extracellular space] + L-tyrosine [extracellular space] ⇌ H+ [cytosol] + L-tyrosine [cytosol] | several | - | - | -
uracil transport in via proton symport | H+ [extracellular space] + uracil [extracellular space] → H+ [cytosol] + uracil [cytosol] | several | - | SAG0067_RS116910 or WP_000174081.1 | -
L-valine transport via ABC system | ATP [cytosol] + H2O [cytosol] + L-valine [extracellular space] → ADP [cytosol] + H+ [cytosol] + phosphate [cytosol] + L-valine [cytosol] | several | - | 1154816.3.1726_24.peg or 1154816.3.1727_25.peg or 1154816.3.1728_26.peg or 1154816.3.1729_23.peg or 1154816.3.1730_22.peg | -
L-Valine Transport via Diffusion (Extracellular to Cytosol) | L-valine [extracellular space] ⇌ L-valine [cytosol] | several | - | 1154816.3.349_29.peg | -
L valine transport in via proton symport | H+ [extracellular space] + L-valine [extracellular space] → H+ [cytosol] + L-valine [cytosol] | several | - | SAG0067_RS121045 or SAG0067_RS112650 | -
L-Valine Transport in via Sodium Symport | Sodium [extracellular space] + L-valine [extracellular space] → Sodium [cytosol] + L-valine [cytosol] | several | - | 1154816.3.1781_27.peg | -
xanthine transport in via proton symport | H+ [extracellular space] + Xanthine [extracellular space] → H+ [cytosol] + Xanthine [cytosol] | several | - | 1154816.3.959.peg | -
Major Facilitator(MFS) TCDB:2.A.1.14.6 | Chloride [extracellular space] ⇌ Chloride [cytosol] | several | - | SAG0067_RS117110 or SAG0067_RS117750 | -
Transport of 1,4-Dihydroxy-2-naphthoate, hypothetical reaction | 1,4-Dihydroxy-2-naphthoate [extracellular space] ⇌ 1,4-Dihydroxy-2-naphthoate [cytosol] | several | - | - | -
cadmium transport out via antiport, reversible | Cadmium [cytosol] + H+ [extracellular space] + potassium [extracellular space] ⇌ Cadmium [extracellular space] + H+ [cytosol] + potassium [cytosol] | several | - | SAG0067_RS118480 | -
potassium transport via uniport reversible (facilitated diffusion) | potassium [extracellular space] ⇌ potassium [cytosol] | several | - | - | -
potassium proton antiporter irreversible | H+ [extracellular space] + potassium [cytosol] → H+ [cytosol] + potassium [extracellular space] | several | - | (SAG0067_RS112865 or SAG0067_RS112680) or (SAG0067_RS112675 or SAG0067_RS112870) | -
Zinc transport out via antiport | H+ [extracellular space] + potassium [extracellular space] + Zinc [cytosol] ⇌ H+ [cytosol] + potassium [cytosol] + Zinc [extracellular space] | several | - | SAG0067_RS118480 | -
zinc transport via ABC system | ATP [cytosol] + H2O [cytosol] + Zinc [extracellular space] → ADP [cytosol] + H+ [cytosol] + phosphate [cytosol] + Zinc [cytosol] | several | 3.6.3.5 | SAG0067_RS119375 and SAG0067_RS119370 and unknown gene | -
Copper transport via ABC system | ATP [cytosol] + Cu2+ [extracellular space] + H2O [cytosol] → ADP [cytosol] + Cu2+ [cytosol] + H+ [cytosol] + phosphate [cytosol] | several | 3.6.3.4 | SAG0067_RS114970 | -
Copper export via ATPase | ATP [cytosol] + Cu2+ [cytosol] + H2O [cytosol] → ADP [cytosol] + Cu2+ [extracellular space] + H+ [cytosol] + phosphate [cytosol] | several | 3.6.3, 3.6.3.4 | SAG0067_RS114970 | -
Glucuronate transport in via proton symport Hesperetin 3-O-Glucuronide (Aglycone Of Hesperidin) | H+ [extracellular space] + Hesperetin 3-O-Glucuronide (Aglycone Of Hesperidin) [extracellular space] → H+ [cytosol] + Hesperetin 3-O-Glucuronide (Aglycone Of Hesperidin) [cytosol] | several | - | - | -
beta-glucuronidase reaction product export Hesperetin 3-O-Glucuronide (Aglycone Of Hesperidin) | Hesperetin 3-O-Glucuronide (Aglycone Of Hesperidin) [cytosol] → Hesperetin 3-O-Glucuronide (Aglycone Of Hesperidin) [extracellular space] | several | - | - | -
Glucuronate transport in via proton symport Hesperetin 7-O-Glucuronide (Aglycone Of Hesperidin) | H+ [extracellular space] + Hesperetin 7-O-Glucuronide (Aglycone Of Hesperidin) [extracellular space] → H+ [cytosol] + Hesperetin 7-O-Glucuronide (Aglycone Of Hesperidin) [cytosol] | several | - | - | -
beta-glucuronidase reaction product export Hesperetin 7-O-Glucuronide (Aglycone Of Hesperidin) | Hesperetin 7-O-Glucuronide (Aglycone Of Hesperidin) [cytosol] → Hesperetin 7-O-Glucuronide (Aglycone Of Hesperidin) [extracellular space] | several | - | - | -
magnesium transport via ABC system | ATP [cytosol] + H2O [cytosol] + magnesium [extracellular space] → ADP [cytosol] + H+ [cytosol] + magnesium [cytosol] + phosphate [cytosol] | several | 3.6.3.2 | - | -
magnesium transport in/out via permease (no H+) | magnesium [cytosol] ⇌ magnesium [extracellular space] | several | - | (QOR44_RS04195 [WP_000634649.1] or WP_000812121.1) or (SAG0067_RS112325 or SAG0067_RS116175 or SAG0067_RS117305) | -
D-ribose transport out via ABC system | ATP [cytosol] + H2O [cytosol] + D-ribose [cytosol] → ADP [cytosol] + H+ [cytosol] + phosphate [cytosol] + D-ribose [extracellular space] | several | - | SAG0067_RS119415 and SAG0067_RS119405 and SAG0067_RS119400 and SAG0067_RS119410 | -
D-ribose transport via ABC system | ATP [cytosol] + H2O [cytosol] + D-ribose [extracellular space] → ADP [cytosol] + H+ [cytosol] + phosphate [cytosol] + D-ribose [cytosol] | several | 3.6.3.17 | SAG0067_RS119415 and SAG0067_RS119410 and SAG0067_RS119400 and SAG0067_RS119405 | -
Glucuronate transport in via proton symport N-(2-Methyl-3-Chloro-5-Hydroxyphenyl)-Anthranilic Acid | H+ [extracellular space] + N-(2-Methyl-3-Chloro-5-Hydroxyphenyl)-Anthranilic Acid [extracellular space] → H+ [cytosol] + N-(2-Methyl-3-Chloro-5-Hydroxyphenyl)-Anthranilic Acid [cytosol] | several | - | - | -
beta-glucuronidase reaction product export N-(2-Methyl-3-Chloro-5-Hydroxyphenyl)-Anthranilic Acid | N-(2-Methyl-3-Chloro-5-Hydroxyphenyl)-Anthranilic Acid [cytosol] → N-(2-Methyl-3-Chloro-5-Hydroxyphenyl)-Anthranilic Acid [extracellular space] | several | - | - | -

Subsystem: Transport, extracellular